One subsystem of AGORA2 Bacillus cereus BAG6O 1, a genome-scale metabolic model of Bacillus cereus BAG6O 1, version 2.01: 8 reactions and 9 genes.

- 5-Aminosalicylic Acid (Mesalamine) + Acetyl-CoA → N-Acetyl-5-Aminosalicylic Acid + CoA in the cytosol. 5-aminosalicylic acid acetylation, encoded by 1053192.3.2095_48.peg or 1053192.3.2832_48.peg.
- O2 [extracellular space] + R788 (Fostamatinib) [extracellular space] → CO2 [extracellular space] + H+ [cytosol] + phosphate [cytosol] + R406 [extracellular space]. Glycerone Phosphate Phosphohydrolase (Fostamatinib), encoded by 1053192.3.1174.peg or 1053192.3.2539.peg.
- Chloramphenicol + H+ + NADPH ⇌ H2O + NADP+ + Nitrosochloramphenicol in the cytosol. Chloramphenicol Microbiota nitroreduction, encoded by 1053192.3.2250.peg or 1053192.3.2494.peg.
- Clonazepam + 3 H+ + 3 NADPH ⇌ 7-Aminoclonazepam + 2 H2O + 3 NADP+ in the cytosol. Clonazepam Microbiota nitroreduction, encoded by 1053192.3.2250.peg or 1053192.3.2494.peg.
- Gemcitabine + H2O + H+ → 2,2-Difluorodeoxyuridine + Ammonium in the cytosol. Cytidine Deaminase (Gemcitabine), encoded by 1053192.3.1220.peg or 1053192.3.3658.peg.
- 5-Fluorocytosine + H2O + H+ → 5-Fluorouracil + Ammonium in the cytosol. Cytosine Deaminase (5-Fluorocytosine), encoded by 1053192.3.1033.peg.
- Acetyl-CoA + Isoniazid ⇌ N-Acetylisoniazid + CoA in the cytosol. 5-aminosalicylic acid acetylation, encoded by 1053192.3.2095_48.peg or 1053192.3.2832_48.peg.
- 3 H+ + 3 NADPH + Nitrazepam, Benzalin, Neozepam ⇌ 7-Amino Nitrozepam + 2 H2O + 3 NADP+ in the cytosol. Nitrazepam Microbiota nitroreduction, encoded by 1053192.3.2250.peg or 1053192.3.2494.peg.

Subsystem: Drug metabolism